Branched-Chain Amino Acid Biosynthesis in Sulfurimonas denitrificans DSM 1251
Subsystem of Thiomicrospira_denitrificans_ATCC_33889_SEED_model (yw595/SEED), a genome-scale metabolic model of Sulfurimonas denitrificans DSM 1251. It holds 14 reactions and 9 genes.

1. 3-Isopropylmalate:NAD+ oxidoreductase (rxn03062), EC 1.1.1.85
   NAD + 3-Isopropylmalate <-> NADH + H+ + 2-isopropyl-3-oxosuccinate  (cytosol)
   Genes: peg.1933

2. (R)-2,3-Dihydroxy-3-methylpentanoate:NADP+ oxidoreductase (rxn03435), EC 1.1.1.86
   NADP + 2,3-Dihydroxy-3-methylvalerate <-> NADPH + H+ + (R)-3-Hydroxy-3-methyl-2-oxopentanoate  (cytosol)
   Genes: peg.1819

3. (S)-2-Aceto-2-hydroxybutanoate:NADP+ oxidoreductase (isomerizing) (rxn03436), EC 1.1.1.86
   2-Aceto-2-hydroxybutanoate <-> (R)-3-Hydroxy-3-methyl-2-oxopentanoate  (cytosol)
   Genes: peg.1819

4. 2-Acetolactate methylmutase (rxn02187), EC 5.4.99.3
   ALCTT <-> 2-Oxo-3-hydroxyisovalerate  (cytosol)
   Genes: peg.1819

5. (R)-2,3-Dihydroxy-3-methylbutanoate:NADP+ oxidoreductase (rxn03068), EC 1.1.1.86
   NADP + 2,3-Dihydroxy-isovalerate <-> NADPH + H+ + 2-Oxo-3-hydroxyisovalerate  (cytosol)
   Genes: peg.1819

6. L-threonine ammonia-lyase (rxn00737), EC 4.3.1.19
   L-Threonine -> NH3 + 2-Oxobutyrate  (cytosol)
   Genes: peg.2067

7. (S)-2-Aceto-2-hydroxybutanoate pyruvate-lyase (carboxylating) (rxn03194), EC 2.2.1.6
   2-Oxobutyrate + 2-Hydroxyethyl-ThPP <-> TPP + 2-Aceto-2-hydroxybutanoate  (cytosol)
   Genes: peg.2064 and peg.2065

8. pyruvate:thiamin diphosphate acetaldehydetransferase (rxn00011), EC 1.2.4.1
   Pyruvate + TPP + H+ -> CO2 + 2-Hydroxyethyl-ThPP  (cytosol)
   Genes: peg.2064 and peg.2065

9. 2-Acetolactate pyruvate-lyase (carboxylating) (rxn02185), EC 2.2.1.6
   TPP + ALCTT <-> Pyruvate + 2-Hydroxyethyl-ThPP  (cytosol)
   Genes: peg.2064 and peg.2065

10. 3-Isopropylmalate hydro-lyase (rxn02811), EC 4.2.1.33
   3-Isopropylmalate <-> H2O + 2-Isopropylmaleate  (cytosol)
   Genes: peg.1934 and peg.632

11. 2-Isopropylmalate hydro-lyase (rxn02789), EC 4.2.1.33
   2-Isopropylmalate <-> H2O + 2-Isopropylmaleate  (cytosol)
   Genes: (peg.1934) or (peg.632)

12. 2,3-Dihydroxy-3-methylbutanoate hydro-lyase (rxn00898), EC 4.2.1.9
   2,3-Dihydroxy-isovalerate -> H2O + 3-Methyl-2-oxobutanoate  (cytosol)
   Genes: peg.87

13. 3-Carboxy-3-hydroxy-4-methylpentanoate 3-methyl-2-oxobutanoate-lyase (rxn00902), EC 4.1.3.12
   H2O + Acetyl-CoA + 3-Methyl-2-oxobutanoate -> CoA + H+ + 2-Isopropylmalate  (cytosol)
   Genes: peg.1981

14. (R)-2,3-Dihydroxy-3-methylpentanoate hydro-lyase (rxn03437), EC 4.2.1.9
   2,3-Dihydroxy-3-methylvalerate -> H2O + 3MOP  (cytosol)
   Genes: peg.87